Alanine, aspartate and glutamate metabolism in Pseudoalteromonas rubra
Subsystem of KBase model GCF_001482385.1, a genome-scale metabolic model of Pseudoalteromonas rubra. It holds 14 reactions and 19 genes.
The model file names no subsystems; reactions are grouped by the subsystem or pathway that their identifiers have in BiGG, VMH, KEGG or MetaCyc, so a group may be only a fragment of its pathway.

- H2O + O2 + L-Aspartate => NH3 + H2O2 + Oxaloacetate in the cytosol. L-Aspartic acid:oxygen oxidoreductase (deaminating) (EC 1.4.3.16, 1.4.3.2), encoded by AT705_RS05995.
- 2-Oxoglutarate + L-Aspartate <=> L-Glutamate + Oxaloacetate in the cytosol. L-Aspartate:2-oxoglutarate aminotransferase (EC 2.6.1.1), encoded by AT705_RS04540 and AT705_RS20285 and AT705_RS06175 and AT705_RS20440.
- L-Glutamine + D-fructose-6-phosphate <=> L-Glutamate + D-Glucosamine phosphate in the cytosol. L-glutamine:D-fructose-6-phosphate isomerase (deaminating) (EC 2.6.1.16), encoded by AT705_RS11860.
- 2 H2O + NAD + 1-Pyrroline-5-carboxylate <=> NADH + L-Glutamate + H+ in the cytosol. (S)-1-pyrroline-5-carboxylate:NAD+ oxidoreductase (EC 1.5.1.12), encoded by AT705_RS16145.
- H2O + NAD + L-Glutamate <=> NADH + NH3 + 2-Oxoglutarate + H+ in the cytosol. L-Glutamate:NAD+ oxidoreductase (deaminating) (EC 1.4.1.2, 1.4.1.3, 1.4.1.4), encoded by AT705_RS01920.
- NADP + 2 L-Glutamate <=> NADPH + 2-Oxoglutarate + L-Glutamine + H+ in the cytosol. L-Glutamate:NADP+ oxidoreductase (transaminating) (EC 1.4.1.13), encoded by AT705_RS05795 and AT705_RS05790 and AT705_RS03690.
- H2O + ATP + L-Aspartate + L-Glutamine => PPi + AMP + L-Glutamate + 2 H+ + L-Asparagine in the cytosol. L-aspartate:L-glutamine amido-ligase (AMP-forming) (EC 6.3.5.4), encoded by AT705_RS01360.
- ATP + NH3 + L-Glutamate => ADP + Phosphate + L-Glutamine + H+ in the cytosol. L-Glutamate:ammonia ligase (ADP-forming) (EC 6.3.1.2), encoded by AT705_RS12810.
- H2O + L-Glutamine => NH3 + L-Glutamate in the cytosol. L-Glutamine amidohydrolase (EC 3.5.1.2, 3.5.1.38, 6.3.5.4), encoded by AT705_RS15595.
- L-Glutamate + H+ => CO2 + GABA in the cytosol. L-glutamate 1-carboxy-lyase (4-aminobutanoate-forming) (EC 4.1.1.15), encoded by AT705_RS09445.
- ATP + NH3 + L-Aspartate => PPi + AMP + 2 H+ + L-Asparagine in the cytosol. L-Aspartate:ammonia ligase (AMP-forming) (EC 6.3.1.1, 6.3.5.4), encoded by AT705_RS09540.
- H2O + NAD + L-Alanine <=> NADH + NH3 + Pyruvate + H+ in the cytosol. L-Alanine:NAD+ oxidoreductase (deaminating) (EC 1.4.1.1), encoded by AT705_RS03110.
- ATP + L-Aspartate + Citrulline <=> PPi + AMP + 2 H+ + L-Argininosuccinate in the cytosol. L-Citrulline:L-aspartate ligase (AMP-forming) (EC 6.3.4.5), encoded by AT705_RS14455.
- L-Argininosuccinate <=> L-Arginine + Fumarate in the cytosol. 2-(Nomega-L-arginino)succinate arginine-lyase (fumarate-forming) (EC 4.3.2.1), encoded by AT705_RS14460.

Genes: AT705_RS05995, AT705_RS01360, AT705_RS14460, AT705_RS09540, AT705_RS11860, AT705_RS16145, AT705_RS01920, AT705_RS12810, AT705_RS15595, AT705_RS03110, AT705_RS04540, AT705_RS20285, AT705_RS06175, AT705_RS20440, AT705_RS09445, AT705_RS14455, AT705_RS05795, AT705_RS05790, AT705_RS03690